Terpenoid backbone biosynthesis in Gardnerella vaginalis 41V
Subsystem of 907262.3 (emmamglass/Gardnerella_Pangenome), a genome-scale metabolic model of Gardnerella vaginalis 41V. It holds 9 reactions and 7 genes.
The model file names no subsystems; reactions are grouped by the subsystem or pathway that their identifiers have in BiGG, VMH, KEGG or MetaCyc, so a group may be only a fragment of its pathway.
Identifiers like gvh:HMPREF9231_0431 are KEGG genes, often of other species, which seem to stand in for this genome's matching genes.

reaction | equation | compartment | EC | gene rule | PMID
rxn37685_c: Hydroxymethylglutaryl-Coa Reductase | Mevalonic acid + 2 NAD + CoA <-> HMG-CoA + 2 NADH + 2 H+ | cytosol | 1.1.1.88 | gvh:HMPREF9231_0431 | -
rxn26481_c: (E)-4-hydroxy-3-methylbut-2-en-1-yl diphosphate reductase | 1-Hydroxy-2-methyl-2-butenyl 4-diphosphate + NADH + H+ -> H2O + NAD + DMAPP | cytosol | 1.17.1.2 | tfr:BR63_04245 | -
rxn38135_c: (2E,6E)-farnesyl diphosphate synthetase | DMAPP + Isopentenyldiphosphate -> PPi + H+ + Geranyldiphosphate | cytosol | 2.5.1.1 | gvg:HMPREF0421_20604 | -
rxn38104_c: (2E,6E)-farnesyl diphosphate synthase | Isopentenyldiphosphate + Geranyldiphosphate -> Farnesyldiphosphate + PPi + H+ | cytosol | 2.5.1.10 | gvg:HMPREF0421_20604 | -
rxn38099_c: Trans,Trans-Farnesyl-Diphosphate:Isopentenyl-Diphosphate Farnesyltranstransferase | Isopentenyldiphosphate + Farnesyldiphosphate -> Geranylgeranyl diphosphate + PPi + H+ | cytosol | 2.5.1.29 | gvg:HMPREF0421_20604 | -
rxn19936_c: Isopentenylpyrophosphate Isomerase | Isopentenyldiphosphate <-> DMAPP | cytosol | 5.3.3.2 | piv:NCTC13079_01562 or gvg:HMPREF0421_21151 | -
rxn19956_c: (E)-4-hydroxy-3-methylbut-2-en-1-yl diphosphate reductase | NADPH + H+ + 1-Hydroxy-2-methyl-2-butenyl 4-diphosphate -> H2O + NADP + Isopentenyldiphosphate | cytosol | 1.17.1.2 | tfr:BR63_04245 | -
rxn32376_c: Di-Trans,Poly-Cis-Decaprenyl-Diphosphate:Isopentenyl-Diphosphate | trans,trans,cis-Geranylgeranyl diphosphate + 7 Isopentenyldiphosphate -> 7 PPi + 7 H+ + Bactoprenyl diphosphate | cytosol | 2.5.1.31 | gvg:HMPREF0421_20508 | -
rxn00829_c: Atp:(R)-5-Diphosphomevalonate Carboxy-Lyase (Adding Atp; Isopentenyl-Diphosphate-Forming) | 5-diphosphomevalonate + ATP -> Isopentenyldiphosphate + ADP + Phosphate + CO2 | cytosol | 4.1.1.33 | gvg:HMPREF0421_21152 | -

Genes: gvg:HMPREF0421_20604, gvh:HMPREF9231_0431, tfr:BR63_04245, piv:NCTC13079_01562, gvg:HMPREF0421_21151, gvg:HMPREF0421_20508, gvg:HMPREF0421_21152